GCF_019130895.1 (pascalaldo/bigg_models_data): Glycine, serine and threonine metabolism
Organism: an organism or community that the file does not name
3 reactions and 2 genes.
The model file names no subsystems; reactions are grouped by the subsystem or pathway that their identifiers have in BiGG, VMH, KEGG or MetaCyc, so a group may be only a fragment of its pathway.

1. SERDA
   L-Serine => 2-aminoprop-2-enoate + H2O + H+  (cytosol)
   Genes: CLOINNGCF_019130895_19855

2. APDH
   2-aminoprop-2-enoate + H2O + H+ => Ammonium + Pyruvate  (cytosol)

3. Serine racemase, EC 5.1.1.10, 5.1.1.18
   L-Serine <=> D-Serine  (cytosol)
   Genes: CLOINNGCF_019130895_07965
   Rhea 10980, 10981; KEGG R00589; MetaNetX MNXR104348